One subsystem of Gut microbiome atlas model msp_1259c, a genome-scale metabolic model of Clostridiales bacterium S5-A14a (metagenomic species pangenome msp_1259c): 5 reactions.
The model file names no subsystems; reactions are grouped by the subsystem or pathway that their identifiers have in BiGG, VMH, KEGG or MetaCyc, so a group may be only a fragment of its pathway.

1. Glutathione:hydrogen-peroxide oxidoreductase, EC 1.11.1.9
   H2O2 + 2 GSH → 2 H2O + Oxidized glutathione  (cytosol)

2. glutathione hydralase (periplasmic), EC 2.3.2.2, 3.4.11.4
   H2O + GSH ⇌ L-Glutamate + Cys-Gly  (cytosol)

3. membrane alanyl aminopeptidase, EC 3.4.11.2, 3.4.11.1, 3.4.11.23, 3.4.13.3
   H2O + Cys-Gly ⇌ Glycine + L-Cysteine  (cytosol)

4. 2'-deoxyribonucleoside-diphosphate:tryparedoxin-disulfide, EC 1.17.4.1
   H2O + 2'-Deoxyribonucleoside diphosphate + Tryparedoxin disulfide → 2 H+ + Ribonucleoside diphosphate + Tryparedoxin  (cytosol)

5. 2'-deoxyribonucleoside-diphosphate:trypanothione-disulfide, EC 1.17.4.1
   TSH + Ribonucleoside diphosphate → H2O + TSST + 2'-Deoxyribonucleoside diphosphate  (cytosol)

Subsystem: Glutathione metabolism